Secondary bile acid biosynthesis - Mycobacterium tuberculosis variant bovis BCG ATCC 35743
KEGG pathway mbx00121
Organism: Mycobacterium tuberculosis variant bovis BCG ATCC 35743 (Prokaryotes > Bacteria > Actinomycetota > Mycobacterium)
The steps and any description are KEGG's general ones. This genome's genes are matched to them by orthology.
Only part of this genome's gene assignments is listed here.
Class: Metabolism > Lipid metabolism

The secondary bile acids are derived from the primary bile acids by the enzymatic action of intestinal bacteria through the process of deconjugation and dehydroxylation. The secondary bile acids in humans include deoxycholic acid and lithocholic acid, formed from the 7alpha-dehydroxylation of cholic acid and chenodeoxycholic acid, respectively.

Genes:
* BCGT_0739: short chain dehydrogenase [K00076; EC 1.1.1.159]
